A KEGG organism pathway
Organism: Gluconacetobacter diazotrophicus PA1 5 (JGI) (Prokaryotes > Bacteria > Alphaproteobacteria > Gluconacetobacter)
Projected from a reference pathway through KEGG orthologs, so not all of it need apply to this organism.

Reaction sequence 1:
(1) D-Fructose 6-phosphate => D-Glucosamine 6-phosphate. L-Glutamine + D-Fructose 6-phosphate <=> L-Glutamate + D-Glucosamine 6-phosphate (R00768, EC 2.6.1.16). Catalysed by glutamine---fructose-6-phosphate transaminase (isomerizing): Gdia_0008.
(2) D-Glucosamine 6-phosphate => alpha-D-Glucosamine 1-phosphate. alpha-D-Glucosamine 1-phosphate <=> D-Glucosamine 6-phosphate (R02060, EC 5.4.2.10). Catalysed by phosphoglucosamine mutase: Gdia_1205.
(3) alpha-D-Glucosamine 1-phosphate => N-Acetyl-alpha-D-glucosamine 1-phosphate. Acetyl-CoA + alpha-D-Glucosamine 1-phosphate <=> CoA + N-Acetyl-alpha-D-glucosamine 1-phosphate (R05332, EC 2.3.1.157). Catalysed by bifunctional UDP-N-acetylglucosamine pyrophosphorylase / glucosamine-1-phosphate N-acetyltransferase: Gdia_0007.
(4) N-Acetyl-alpha-D-glucosamine 1-phosphate => UDP-N-acetyl-alpha-D-glucosamine. UTP + N-Acetyl-alpha-D-glucosamine 1-phosphate <=> Diphosphate + UDP-N-acetyl-alpha-D-glucosamine (R00416, EC 2.7.7.23). Catalysed by bifunctional UDP-N-acetylglucosamine pyrophosphorylase / glucosamine-1-phosphate N-acetyltransferase: Gdia_0007.
(5) UDP-N-acetyl-alpha-D-glucosamine => UDP-N-acetyl-3-(1-carboxyvinyl)-D-glucosamine. Phosphoenolpyruvate + UDP-N-acetyl-alpha-D-glucosamine <=> UDP-N-acetyl-3-(1-carboxyvinyl)-D-glucosamine + Orthophosphate (R00660, EC 2.5.1.7). Catalysed by UDP-N-acetylglucosamine 1-carboxyvinyltransferase: Gdia_2142.
(6) UDP-N-acetyl-3-(1-carboxyvinyl)-D-glucosamine => UDP-N-acetylmuramate. UDP-N-acetylmuramate + NAD+ <=> UDP-N-acetyl-3-(1-carboxyvinyl)-D-glucosamine + NADH + H+ (R03191, EC 1.3.1.98). Catalysed by UDP-N-acetylmuramate dehydrogenase: Gdia_3168. Alternatively: UDP-N-acetylmuramate + NADP+ <=> UDP-N-acetyl-3-(1-carboxyvinyl)-D-glucosamine + NADPH + H+ (R03192, EC 1.3.1.98). Catalysed by UDP-N-acetylmuramate dehydrogenase: Gdia_3168.

Reaction sequence 2:
(1) D-Glucose 1-phosphate => dTDP-glucose. dTTP + D-Glucose 1-phosphate <=> Diphosphate + dTDP-glucose (R02328, EC 2.7.7.24). Catalysed by glucose-1-phosphate thymidylyltransferase: Gdia_1836, Gdia_2993.
(2) dTDP-glucose => dTDP-4-oxo-6-deoxy-D-glucose. dTDP-glucose <=> dTDP-4-oxo-6-deoxy-D-glucose + H2O (R06513, EC 4.2.1.46). Catalysed by dTDP-glucose 4,6-dehydratase: Gdia_2992.
(3) dTDP-4-oxo-6-deoxy-D-glucose <=> dTDP-4-dehydro-beta-L-rhamnose (R06514, EC 5.1.3.13). Catalysed by dTDP-4-dehydrorhamnose 3,5-epimerase: Gdia_2994.
(4) dTDP-4-dehydro-beta-L-rhamnose => dTDP-L-rhamnose. dTDP-L-rhamnose + NADP+ <=> dTDP-4-dehydro-beta-L-rhamnose + NADPH + H+ (R02777, EC 1.1.1.133). Catalysed by dTDP-4-dehydrorhamnose reductase: Gdia_2995.

Reaction sequence 3:
(1) alpha-D-Glucose => alpha-D-Glucose 6-phosphate. ATP + alpha-D-Glucose <=> ADP + alpha-D-Glucose 6-phosphate (R01786, EC 2.7.1.2). Catalysed by glucokinase: Gdia_3540.
(2) alpha-D-Glucose 6-phosphate => D-Glucose 1-phosphate. D-Glucose 1-phosphate <=> alpha-D-Glucose 6-phosphate (R00959, EC 5.4.2.2). Catalysed by phosphoglucomutase: Gdia_3234.
(3) D-Glucose 1-phosphate => UDP-glucose. UTP + D-Glucose 1-phosphate <=> Diphosphate + UDP-glucose (R00289, EC 2.7.7.9). Catalysed by UTP--glucose-1-phosphate uridylyltransferase: Gdia_0121.

Reaction sequence 4:
(1) D-Fructose 6-phosphate <=> D-Mannose 6-phosphate. D-Mannose 6-phosphate <=> D-Fructose 6-phosphate (R00772, EC 5.3.1.8). Catalysed by mannose-1-phosphate guanylyltransferase / mannose-6-phosphate isomerase: Gdia_1182.
(2) D-Mannose 6-phosphate <=> D-Mannose 1-phosphate (R01818, EC 5.4.2.8). Catalysed by phosphomannomutase: Gdia_0122, Gdia_3231.
(3) D-Mannose 1-phosphate => GDP-mannose. GTP + D-Mannose 1-phosphate <=> Diphosphate + GDP-mannose (R00885, EC 2.7.7.13). Catalysed by mannose-1-phosphate guanylyltransferase / mannose-6-phosphate isomerase: Gdia_1182.

Reaction sequence 5:
(1) UDP-glucose => UDP-glucuronate. UDP-glucose + H2O + 2 NAD+ <=> UDP-glucuronate + 2 NADH + 2 H+ (R00286, EC 1.1.1.22). Catalysed by UDPglucose 6-dehydrogenase: Gdia_0785, Gdia_1853.
(2) UDP-glucuronate <=> UDP-D-galacturonate (R01385, EC 5.1.3.6). Catalysed by UDP-glucuronate 4-epimerase: Gdia_0764.

Reaction sequence 6 (genes listed for only part of it):
(1) D-Ribulose 5-phosphate => D-Arabinose 5-phosphate. D-Arabinose 5-phosphate <=> D-Ribulose 5-phosphate (R01530, EC 5.3.1.13). Catalysed by arabinose-5-phosphate isomerase: Gdia_0334.
(2) D-Arabinose 5-phosphate => 3-Deoxy-D-manno-octulosonate 8-phosphate. 3-Deoxy-D-manno-octulosonate 8-phosphate + Orthophosphate <=> Phosphoenolpyruvate + D-Arabinose 5-phosphate + H2O (R03254, EC 2.5.1.55). Catalysed by 2-dehydro-3-deoxyphosphooctonate aldolase (KDO 8-P synthase): Gdia_0151.
(3) 3-Deoxy-D-manno-octulosonate 8-phosphate => 3-Deoxy-D-manno-octulosonate. Reaction R03350. No gene is listed for this step.
(4) 3-Deoxy-D-manno-octulosonate => CMP-3-deoxy-D-manno-octulosonate. CTP + 3-Deoxy-D-manno-octulosonate <=> Diphosphate + CMP-3-deoxy-D-manno-octulosonate (R03351, EC 2.7.7.38). Catalysed by 3-deoxy-manno-octulosonate cytidylyltransferase (CMP-KDO synthetase): Gdia_0101.

Reaction sequence 7 (genes listed for only part of it):
(1) Sedoheptulose 7-phosphate => D-glycero-beta-D-manno-Heptose 7-phosphate. Reaction R05645. No gene is listed for this step.
(2) D-glycero-beta-D-manno-Heptose 7-phosphate => D-glycero-beta-D-manno-Heptose 1,7-bisphosphate. ATP + D-glycero-beta-D-manno-Heptose 7-phosphate <=> ADP + D-glycero-beta-D-manno-Heptose 1,7-bisphosphate (R05646, EC 2.7.1.167). Catalysed by D-beta-D-heptose 7-phosphate kinase / D-beta-D-heptose 1-phosphate adenosyltransferase: Gdia_1846.
(3) D-glycero-beta-D-manno-Heptose 1,7-bisphosphate => D-glycero-beta-D-manno-Heptose 1-phosphate. Reaction R05647. No gene is listed for this step.
(4) D-glycero-beta-D-manno-Heptose 1-phosphate => ADP-D-glycero-beta-D-manno-heptose. ATP + D-glycero-beta-D-manno-Heptose 1-phosphate <=> Diphosphate + ADP-D-glycero-beta-D-manno-heptose (R05644, EC 2.7.7.70). Catalysed by D-beta-D-heptose 7-phosphate kinase / D-beta-D-heptose 1-phosphate adenosyltransferase: Gdia_1846.
(5) ADP-D-glycero-beta-D-manno-heptose <=> ADP-L-glycero-beta-D-manno-heptose (R05176, EC 5.1.3.20). Catalysed by ADP-L-glycero-D-manno-heptose 6-epimerase: Gdia_1094.

Reaction sequence 8 (genes listed for only part of it):
(1) 1,6-Anhydro-N-acetyl-beta-muramate => N-Acetylmuramic acid 6-phosphate. ATP + 1,6-Anhydro-N-acetyl-beta-muramate + H2O <=> ADP + N-Acetylmuramic acid 6-phosphate (R12755, EC 2.7.1.170). Catalysed by anhydro-N-acetylmuramic acid kinase: Gdia_0508.
(2) N-Acetylmuramic acid 6-phosphate => N-Acetylmuramate. Reaction R11785. No gene is listed for this step.
(3) N-Acetylmuramate => N-Acetylmuramic acid alpha-1-phosphate. Reaction R11024. No gene is listed for this step.
(4) N-Acetylmuramic acid alpha-1-phosphate => UDP-N-acetylmuramate. N-Acetylmuramic acid alpha-1-phosphate + UTP <=> UDP-N-acetylmuramate + Diphosphate (R11025, EC 2.7.7.99). Catalysed by N-acetyl-alpha-D-muramate 1-phosphate uridylyltransferase: Gdia_1297.

Further reactions:
* UDP-2-acetamido-2-deoxy-alpha-D-ribo-hex-3-uluronate => UDP-2-acetamido-3-amino-2,3-dideoxy-alpha-D-glucuronate. UDP-2-acetamido-2-deoxy-alpha-D-ribo-hex-3-uluronate + L-Glutamate <=> UDP-2-acetamido-3-amino-2,3-dideoxy-alpha-D-glucuronate + 2-Oxoglutarate (R10141, EC 2.6.1.98). Catalysed by UDP-2-acetamido-2-deoxy-ribo-hexuluronate aminotransferase: Gdia_0247.
* UDP-glucose <=> UDP-alpha-D-galactose (R00291, EC 5.1.3.2). Catalysed by UDP-glucose 4-epimerase: Gdia_0647, Gdia_1183.
* alpha-D-Glucose 6-phosphate <=> D-Fructose 6-phosphate (R13199, EC 5.3.1.9). Catalysed by transaldolase / glucose-6-phosphate isomerase: Gdia_2349.
* D-Fructose => D-Fructose 6-phosphate. ATP + D-Fructose <=> ADP + D-Fructose 6-phosphate (R00760, EC 2.7.1.4). Catalysed by fructokinase: Gdia_0091.

Name of this pathway: Biosynthesis of nucleotide sugars - Gluconacetobacter diazotrophicus PA1 5 (JGI)
KEGG pathway gdj01250
Class: Pathway map

Modules complete in this genome:
* UDP-Glc biosynthesis, Glc => UDP-Glc (M00549)
* dTDP-L-Rha biosynthesis, Glc-1P => dTDP-L-Rha (M00793)
* UDP-GlcNAc biosynthesis, prokaryotes, Fru-6P => UDP-GlcNAc (M00909)
* UDP-MurNAc biosynthesis, Fru-6P => UDP-MurNAc (M00995)
* UDP-GlcA/GalA biosynthesis, UDP-Glc => UDP-GlcA => UDP-GalA (M00999)
* GDP-Man biosynthesis, Fru-6P => GDP-Man (M01000)
